Cardiolipin Biosynthesis CL(i-12:0/a-25:0/i-21:0/i-15:0) (SMP0051016, PW051924)

Organism: Homo sapiens
Category: Disease

Reactions
1. NADH + Dihydroxyacetone phosphate + Hydrogen Ion => NAD + Glycerol 3-phosphate; catalyst: Glycerol-3-phosphate dehydrogenase [NAD(+)], cytoplasmic (GPD1)
2. Isododecanoyl-CoA + Glycerol 3-phosphate => Coenzyme A + LPA(i-12:0/0:0); catalyst: Glycerol-3-phosphate acyltransferase 1, mitochondrial (GPAM)
3. LPA(i-12:0/0:0) + Anteisopentacosanoyl-CoA => Coenzyme A + PA(i-12:0/a-25:0); catalyst: 1-acyl-sn-glycerol-3-phosphate acyltransferase epsilon (AGPAT5)
4. PA(i-12:0/a-25:0) + Cytidine triphosphate => CDP-DG(i-12:0/a-25:0) + Pyrophosphate; catalyst: Phosphatidate cytidylyltransferase 2 (CDS2); EC 2.7.7.41
5. CDP-DG(i-12:0/a-25:0) + Glycerol 3-phosphate => Cytidine monophosphate + PGP(i-12:0/a-25:0); catalyst: CDP-diacylglycerol--glycerol-3-phosphate 3-phosphatidyltransferase, mitochondrial (PGS1); EC 2.7.8.5
6. Water + PGP(i-12:0/a-25:0) => PG(i-12:0/a-25:0) + Phosphate; catalyst: Phosphatidylglycerophosphatase and protein-tyrosine phosphatase 1 (PTPMT1)
7. PG(i-12:0/a-25:0) + CDP-DG(i-21:0/i-15:0) => Cytidine monophosphate + CL(i-12:0/a-25:0/i-21:0/i-15:0); catalyst: Cardiolipin synthase (CRLS1)

Linked pathways
Glycolysis via Dihydroxyacetone phosphate

Proteins
Phosphatidate cytidylyltransferase 2 (CDS2, O95674); Cardiolipin synthase (CRLS1, Q9UJA2); CDP-diacylglycerol--glycerol-3-phosphate 3-phosphatidyltransferase, mitochondrial (PGS1, Q32NB8); Glycerol-3-phosphate acyltransferase 1, mitochondrial (GPAM, Q9HCL2); Glycerol-3-phosphate dehydrogenase [NAD(+)], cytoplasmic (GPD1, P21695); Phosphatidylglycerophosphatase and protein-tyrosine phosphatase 1 (PTPMT1, Q8WUK0); 1-acyl-sn-glycerol-3-phosphate acyltransferase epsilon (AGPAT5, Q9NUQ2)

Metabolites
Anteisopentacosanoyl-CoA; CDP-DG(i-12:0/a-25:0); CDP-DG(i-21:0/i-15:0); CL(i-12:0/a-25:0/i-21:0/i-15:0); Coenzyme A; Cytidine monophosphate; Cytidine triphosphate; Dihydroxyacetone phosphate; Glycerol 3-phosphate; Hydrogen Ion; Isododecanoyl-CoA; LPA(i-12:0/0:0); NAD; NADH; PA(i-12:0/a-25:0); PG(i-12:0/a-25:0); PGP(i-12:0/a-25:0); Phosphate; Pyrophosphate; Water

Summary
Cardiolipin (CL) is an important component of the inner mitochondrial membrane where it constitutes about 20% of the total lipid composition. It is essential for the optimal function of numerous enzymes that are involved in mitochondrial energy metabolism. (Wikipedia) Cardiolipin biosynthesis occurs mainly in the mitochondria, but there also exists an alternative synthesis route for CDP-diacylglycerol that takes place in the endoplasmic reticulum. This second route may supplement this pathway. All membrane-localized enzymes are coloured dark green in the image. First, dihydroxyacetone phosphate (or glycerone phosphate) from glycolysis is used by the cytosolic enzyme glycerol-3-phosphate dehydrogenase [NAD(+)] to synthesize sn-glycerol 3-phosphate. Second, the mitochondrial outer membrane enzyme glycerol-3-phosphate acyltransferase esterifies an acyl-group to the sn-1 position of sn-glycerol 3-phosphate to form 1-acyl-sn-glycerol 3-phosphate (lysophosphatidic acid or LPA). Third, the enzyme 1-acyl-sn-glycerol-3-phosphate acyltransferase converts LPA into phosphatidic acid (PA or 1,2-diacyl-sn-glycerol 3-phosphate) by esterifying an acyl-group to the sn-2 position of the glycerol backbone. PA is then transferred to the inner mitochondrial membrane to continue cardiolipin synthesis. Fourth, magnesium-dependent phosphatidate cytidylyltransferase catalyzes the conversion of PA into CDP-diacylglycerol. Fifth, CDP-diacylglycerol--glycerol-3-phosphate 3-phosphatidyltransferase synthesizes phosphatidylglycerophosphate (PGP). Sixth, phosphatidylglycerophosphatase and protein-tyrosine phosphatase dephosphorylates PGP to form phosphatidylglycerol (PG). Last, cardiolipin synthase catalyzes the synthesis of cardiolipin by transferring a phosphatidyl group from a second CDP-diacylglycerol to PG. It requires a divalent metal cation cofactor. Newly synthesized cardiolipins undergo remodeling, a process carried out by the enzyme tafazzin. A mutated tafazzin gene disrupts this post-synthetic remodeling and causes Barth syndrome (BTHS), an X-linked human disease (PMID: 16973164). BTHS patients seem to lack acyl specificity and consequently, many potential cardiolipin species can exist (PMID: 16226238).

References
PMID 16678169, PMID 21173190, PMID 22409430, PMID 18238778, PMID 16460752, PMID 24549054, PMID 7772607, PMID 14702039, PMID 17974005